One subsystem of KBase model GCF_000178875.2, a genome-scale metabolic model of Shewanella baltica OS678: 6 reactions and 7 genes.
The model file names no subsystems; reactions are grouped by the subsystem or pathway that their identifiers have in BiGG, VMH, KEGG or MetaCyc, so a group may be only a fragment of its pathway.

- S-Adenosyl-L-methionine + S + Dethiobiotin → L-Methionine + H+ + BIOT + 5'-Deoxyadenosine in the cytosol. Biotin synthase (EC 2.8.1.6), encoded by bioB [SBAL678_RS32535].
- NADH + H+ + 2-C-methyl-D-erythritol2-4-cyclodiphosphate → H2O + NAD + 1-Hydroxy-2-methyl-2-butenyl 4-diphosphate in the cytosol. 2C-methyl-D-erythritol 2,4 cyclodiphosphate dehydratase, encoded by ispG [SBAL678_RS39245].
- 3 Fumarate + ProtoporphyrinogenIX ⇌ 3 Succinate + Protoporphyrin in the cytosol. protoporphyrinogen oxidase (anaerobic) (EC 1.3.3.4), encoded by hemG [SBAL678_RS23450] and hemG [SBAL678_RS28340] and hemG [SBAL678_RS23440].
- ATP + L-Tyrosine + L-Cysteine + 1-deoxy-D-xylulose5-phosphate → H2O + CO2 + PPi + AMP + L-Alanine + 2 H+ + 4-Methyl-5--2-phosphoethyl-thiazole + 4-Hydroxy-benzylalcohol in the cytosol. thiazole phosphate synthesis, encoded by SBAL678_RS35565 and thiS [SBAL678_RS35570] and SBAL678_RS35575 and SBAL678_RS24930.
- S-Adenosyl-L-methionine + 2-Demethylmenaquinone 8 → S-Adenosyl-homocysteine + H+ + Menaquinone 8 in the cytosol. S-adenosylmethione:2-demethylmenaquinone methyltransferase, no gene assigned.
- H2O + NAD + AIR → NADH + 2 Formate + 4 H+ + 4-Amino-5-phosphomethyl-2-methylpyrimidine in the cytosol. 4-amino-2-methyl-5-phosphomethylpyrimidine synthetase, no gene assigned.

Genes: bioB, ispG, hemG, SBAL678_RS35565, thiS, SBAL678_RS35575, SBAL678_RS24930

Subsystem: Cofactor and Prosthetic Group Biosynthesis